Pathway: Biosynthesis of secondary metabolites - Pseudomonas simiae PICF7 (part 1 of 2)
KEGG pathway pff01110
Organism: Pseudomonas simiae PICF7 (Prokaryotes > Bacteria > other Gammaproteobacteria > Pseudomonas)
Genes are placed on KEGG's reference pathway by orthology. The organism may not use every step.
Only part of this genome's gene assignments is listed here.
Class: Pathway map

## Heme biosynthesis, plants and bacteria, glutamate => heme (module M00121, complete in this genome)
1) L-Glutamate <=> L-Glutamyl-tRNA(Glu). tRNA(Glu) + L-Glutamate + ATP <=> L-Glutamyl-tRNA(Glu) + Diphosphate + AMP (R05578, EC 6.1.1.17). Catalysed by glutamyl-tRNA synthetase: PFLUOLIPICF717670.
2) L-Glutamyl-tRNA(Glu) <=> (S)-4-Amino-5-oxopentanoate. L-Glutamyl-tRNA(Glu) + NADPH + H+ <=> (S)-4-Amino-5-oxopentanoate + tRNA(Glu) + NADP+ (R04109, EC 1.2.1.70). Catalysed by glutamyl-tRNA reductase: PFLUOLIPICF704640.
3) (S)-4-Amino-5-oxopentanoate <=> 5-Aminolevulinate. 5-Aminolevulinate <=> (S)-4-Amino-5-oxopentanoate (R02272, EC 5.4.3.8). Catalysed by glutamate-1-semialdehyde 2,1-aminomutase: PFLUOLIPICF711865.
4) 5-Aminolevulinate <=> Porphobilinogen. 2 5-Aminolevulinate <=> Porphobilinogen + 2 H2O (R00036, EC 4.2.1.24). Catalysed by porphobilinogen synthase: PFLUOLIPICF709345, PFLUOLIPICF726865.
5) Porphobilinogen <=> Hydroxymethylbilane. 4 Porphobilinogen + H2O <=> Hydroxymethylbilane + 4 Ammonia (R00084, EC 2.5.1.61). Catalysed by hydroxymethylbilane synthase: PFLUOLIPICF709260.
6) Hydroxymethylbilane <=> Uroporphyrinogen III. Hydroxymethylbilane <=> Uroporphyrinogen III + H2O (R03165, EC 4.2.1.75). Catalysed by uroporphyrinogen-III synthase: PFLUOLIPICF709265.
7) Uroporphyrinogen III <=> Coproporphyrinogen III. Uroporphyrinogen III <=> Coproporphyrinogen III + 4 CO2 (R03197, EC 4.1.1.37). Catalysed by uroporphyrinogen decarboxylase: hemE (PFLUOLIPICF706230).
8) Coproporphyrinogen III <=> Protoporphyrinogen IX. Coproporphyrinogen III + Oxygen <=> Protoporphyrinogen IX + 2 CO2 + 2 H2O (R03220, EC 1.3.3.3). Catalysed by coproporphyrinogen III oxidase: PFLUOLIPICF708125. Alternatively: Coproporphyrinogen III + 2 S-Adenosyl-L-methionine <=> Protoporphyrinogen IX + 2 CO2 + 2 L-Methionine + 2 5'-Deoxyadenosine (R06895, EC 1.3.98.3). Catalysed by oxygen-independent coproporphyrinogen III oxidase: PFLUOLIPICF715785.
9) Protoporphyrinogen IX => Protoporphyrin. Protoporphyrinogen IX + 3 Acceptor <=> Protoporphyrin + 3 Reduced acceptor (R12605, EC 1.3.99.-). Catalysed by protoporphyrinogen IX oxidase: PFLUOLIPICF711125.
10) Protoporphyrin <=> Heme. Protoporphyrin + Fe2+ <=> Heme + 2 H+ (R00310, EC 4.98.1.1). Catalysed by protoporphyrin/coproporphyrin ferrochelatase: PFLUOLIPICF704545.

## Ubiquinone biosynthesis, prokaryotes, chorismate (+ polyprenyl-PP) => ubiquinol (module M00117, complete in this genome)
1) Chorismate <=> 4-Hydroxybenzoate. 4-Hydroxybenzoate + Pyruvate <=> Chorismate (R01302, EC 4.1.3.40). Catalysed by chorismate lyase: PFLUOLIPICF708765.
2) 4-Hydroxybenzoate + all-trans-Polyprenyl diphosphate <=> 4-Hydroxy-3-polyprenylbenzoate. all-trans-Polyprenyl diphosphate + 4-Hydroxybenzoate <=> 4-Hydroxy-3-polyprenylbenzoate + Diphosphate (R05000, EC 2.5.1.39). Catalysed by 4-hydroxybenzoate polyprenyltransferase: ubiA (PFLUOLIPICF708760).
3) 4-Hydroxy-3-polyprenylbenzoate <=> 2-Polyprenylphenol. 2-Polyprenylphenol + CO2 <=> 4-Hydroxy-3-polyprenylbenzoate (R04985, EC 4.1.1.98). Catalysed by 4-hydroxy-3-polyprenylbenzoate decarboxylase: PFLUOLIPICF709420; flavin prenyltransferase: PFLUOLIPICF711680.
4) 2-Polyprenylphenol <=> 2-Polyprenyl-6-hydroxyphenol. 2-Polyprenylphenol + NADPH + H+ + Oxygen <=> 2-Polyprenyl-6-hydroxyphenol + NADP+ + H2O (R08768, EC 1.14.13.240). Catalysed by 2-polyprenylphenol 6-hydroxylase: PFLUOLIPICF709515.
5) 2-Polyprenyl-6-hydroxyphenol <=> 2-Polyprenyl-6-methoxyphenol. 2-Polyprenyl-6-hydroxyphenol + S-Adenosyl-L-methionine <=> 2-Polyprenyl-6-methoxyphenol + S-Adenosyl-L-homocysteine (R08769, EC 2.1.1.222). Catalysed by 2-polyprenyl-6-hydroxyphenyl methylase / 3-demethylubiquinone-9 3-methyltransferase: PFLUOLIPICF700280.
6) 2-Polyprenyl-6-methoxyphenol <=> 2-Methoxy-6-all-trans-polyprenyl-1,4-benzoquinol. 2-Polyprenyl-6-methoxyphenol + Oxygen <=> 2-Methoxy-6-all-trans-polyprenyl-1,4-benzoquinol + H2O (R12658, EC 1.14.13.-). Catalysed by 2-octaprenyl-6-methoxyphenol hydroxylase: PFLUOLIPICF709505.
7) 2-Methoxy-6-all-trans-polyprenyl-1,4-benzoquinol <=> 5-Methoxy-2-methyl-3-(all-trans-polyprenyl)benzene-1,4-diol. S-Adenosyl-L-methionine + 2-Methoxy-6-all-trans-polyprenyl-1,4-benzoquinol <=> S-Adenosyl-L-homocysteine + 5-Methoxy-2-methyl-3-(all-trans-polyprenyl)benzene-1,4-diol (R09737, EC 2.1.1.201). Catalysed by demethylmenaquinone methyltransferase / 2-methoxy-6-polyprenyl-1,4-benzoquinol methylase: ubiE (PFLUOLIPICF706370).
8) 5-Methoxy-2-methyl-3-(all-trans-polyprenyl)benzene-1,4-diol <=> 3-Demethylubiquinol. 5-Methoxy-2-methyl-3-(all-trans-polyprenyl)benzene-1,4-diol + Reduced acceptor + Oxygen <=> 3-Demethylubiquinol + Acceptor + H2O (R12067, EC 1.14.99.60). Catalysed by 3-demethoxyubiquinol 3-hydroxylase: PFLUOLIPICF711100.
9) 3-Demethylubiquinol <=> Ubiquinol. S-Adenosyl-L-methionine + 3-Demethylubiquinol <=> S-Adenosyl-L-homocysteine + Ubiquinol (R12657, EC 2.1.1.64). Catalysed by 2-polyprenyl-6-hydroxyphenyl methylase / 3-demethylubiquinone-9 3-methyltransferase: PFLUOLIPICF700280.

## Siroheme biosynthesis, glutamyl-tRNA => siroheme (module M00846, complete in this genome)
1) L-Glutamyl-tRNA(Glu) <=> (S)-4-Amino-5-oxopentanoate. Reaction R04109 (PFLUOLIPICF704640), as in step 2 of module M00121.
2) (S)-4-Amino-5-oxopentanoate <=> 5-Aminolevulinate. Reaction R02272 (PFLUOLIPICF711865), as in step 3 of module M00121.
3) 5-Aminolevulinate <=> Porphobilinogen. Reaction R00036 (PFLUOLIPICF709345, PFLUOLIPICF726865), as in step 4 of module M00121.
4) Porphobilinogen <=> Hydroxymethylbilane. Reaction R00084 (PFLUOLIPICF709260), as in step 5 of module M00121.
5) Hydroxymethylbilane <=> Uroporphyrinogen III. Reaction R03165 (PFLUOLIPICF709265), as in step 6 of module M00121.
6) Uroporphyrinogen III <=> Precorrin 2. 2 S-Adenosyl-L-methionine + Uroporphyrinogen III <=> 2 S-Adenosyl-L-homocysteine + Precorrin 2 (R03194, EC 2.1.1.107). Catalysed by uroporphyrin-III C-methyltransferase / precorrin-2 dehydrogenase / sirohydrochlorin ferrochelatase: PFLUOLIPICF720150; uroporphyrin-III C-methyltransferase: PFLUOLIPICF715575; uroporphyrin-III C-methyltransferase: PFLUOLIPICF709270.
7) Precorrin 2 <=> Sirohydrochlorin. Precorrin 2 + NAD+ <=> Sirohydrochlorin + NADH + H+ (R03947, EC 1.3.1.76). Catalysed by uroporphyrin-III C-methyltransferase / precorrin-2 dehydrogenase / sirohydrochlorin ferrochelatase: PFLUOLIPICF720150.
8) Sirohydrochlorin <=> Siroheme. Siroheme + 2 H+ <=> Fe2+ + Sirohydrochlorin (R02864, EC 4.99.1.4). Catalysed by uroporphyrin-III C-methyltransferase / precorrin-2 dehydrogenase / sirohydrochlorin ferrochelatase: PFLUOLIPICF720150.

## Riboflavin biosynthesis, plants and bacteria, GTP => riboflavin/FMN/FAD (module M00125, complete in this genome)
1) GTP <=> 2,5-Diamino-6-(5-phospho-D-ribosylamino)pyrimidin-4(3H)-one. GTP + 4 H2O <=> Formate + 2,5-Diamino-6-(5-phospho-D-ribosylamino)pyrimidin-4(3H)-one + 2 Orthophosphate (R00425, EC 3.5.4.25). Catalysed by GTP cyclohydrolase II: PFLUOLIPICF711575.
2) 2,5-Diamino-6-(5-phospho-D-ribosylamino)pyrimidin-4(3H)-one <=> 5-Amino-6-(5'-phosphoribosylamino)uracil. 2,5-Diamino-6-(5-phospho-D-ribosylamino)pyrimidin-4(3H)-one + H2O <=> 5-Amino-6-(5'-phosphoribosylamino)uracil + Ammonia (R03459, EC 3.5.4.26). Catalysed by diaminohydroxyphosphoribosylaminopyrimidine deaminase / 5-amino-6-(5-phosphoribosylamino)uracil reductase: ribD (PFLUOLIPICF711540).
3) 5-Amino-6-(5'-phosphoribosylamino)uracil <=> 5-Amino-6-(5'-phospho-D-ribitylamino)uracil. 5-Amino-6-(5'-phospho-D-ribitylamino)uracil + NADP+ <=> 5-Amino-6-(5'-phosphoribosylamino)uracil + NADPH + H+ (R03458, EC 1.1.1.193). Catalysed by diaminohydroxyphosphoribosylaminopyrimidine deaminase / 5-amino-6-(5-phosphoribosylamino)uracil reductase: ribD.
4) 5-Amino-6-(5'-phospho-D-ribitylamino)uracil <=> 5-Amino-6-(1-D-ribitylamino)uracil. Reaction R07280.
5) New starting compound: D-Ribulose 5-phosphate <=> L-3,4-Dihydroxybutan-2-one 4-phosphate. Reaction R07281.
6) 5-Amino-6-(1-D-ribitylamino)uracil + L-3,4-Dihydroxybutan-2-one 4-phosphate <=> 6,7-Dimethyl-8-(D-ribityl)lumazine. Reaction R04457.
7) 6,7-Dimethyl-8-(D-ribityl)lumazine <=> Riboflavin. Reaction R00066.
8) Riboflavin <=> FMN. ATP + Riboflavin <=> ADP + FMN (R00549, EC 2.7.1.26). Catalysed by riboflavin kinase / FMN adenylyltransferase: PFLUOLIPICF704480.
9) FMN <=> FAD. ATP + FMN <=> Diphosphate + FAD (R00161, EC 2.7.7.2). Catalysed by riboflavin kinase / FMN adenylyltransferase: PFLUOLIPICF704480.

## Shikimate pathway, phosphoenolpyruvate + erythrose-4P => chorismate (module M00022, complete in this genome)
1) Phosphoenolpyruvate + D-Erythrose 4-phosphate <=> 2-Dehydro-3-deoxy-D-arabino-heptonate 7-phosphate. Phosphoenolpyruvate + D-Erythrose 4-phosphate + H2O <=> 2-Dehydro-3-deoxy-D-arabino-heptonate 7-phosphate + Orthophosphate (R01826, EC 2.5.1.54). Catalysed by 3-deoxy-7-phosphoheptulonate synthase: PFLUOLIPICF728430.
2) 2-Dehydro-3-deoxy-D-arabino-heptonate 7-phosphate <=> 3-Dehydroquinate. Reaction R03083.
3) 3-Dehydroquinate <=> 3-Dehydroshikimate. 3-Dehydroquinate <=> 3-Dehydroshikimate + H2O (R03084, EC 4.2.1.10). Catalysed by 3-dehydroquinate dehydratase II: PFLUOLIPICF717395.
4) 3-Dehydroshikimate <=> Shikimate. Reaction R02413.
5) Shikimate <=> Shikimate 3-phosphate. ATP + Shikimate <=> ADP + Shikimate 3-phosphate (R02412, EC 2.7.1.71). Catalysed by shikimate kinase: aroK (PFLUOLIPICF706255).
6) Shikimate 3-phosphate <=> 5-O-(1-Carboxyvinyl)-3-phosphoshikimate. Reaction R03460.
7) 5-O-(1-Carboxyvinyl)-3-phosphoshikimate <=> Chorismate. 5-O-(1-Carboxyvinyl)-3-phosphoshikimate <=> Chorismate + Orthophosphate (R01714, EC 4.2.3.5). Catalysed by chorismate synthase: PFLUOLIPICF717020.

## Tryptophan biosynthesis, chorismate => tryptophan (module M00023, complete in this genome)
1) Chorismate <=> Anthranilate. Reaction R00985 or R00986.
2) Anthranilate <=> N-(5-Phospho-D-ribosyl)anthranilate. N-(5-Phospho-D-ribosyl)anthranilate + Diphosphate <=> Anthranilate + 5-Phospho-alpha-D-ribose 1-diphosphate (R01073, EC 2.4.2.18). Catalysed by anthranilate phosphoribosyltransferase: trpD (PFLUOLIPICF711075).
3) N-(5-Phospho-D-ribosyl)anthranilate <=> 1-(2-Carboxyphenylamino)-1-deoxy-D-ribulose 5-phosphate. Reaction R03509.
4) 1-(2-Carboxyphenylamino)-1-deoxy-D-ribulose 5-phosphate <=> Indoleglycerol phosphate. 1-(2-Carboxyphenylamino)-1-deoxy-D-ribulose 5-phosphate <=> Indoleglycerol phosphate + CO2 + H2O (R03508, EC 4.1.1.48). Catalysed by indole-3-glycerol phosphate synthase: trpC (PFLUOLIPICF711080).
5) Indoleglycerol phosphate <=> L-Tryptophan. L-Serine + Indoleglycerol phosphate <=> L-Tryptophan + D-Glyceraldehyde 3-phosphate + H2O (R02722, EC 4.2.1.20). Catalysed by tryptophan synthase alpha chain: trpA (PFLUOLIPICF708070).

## Leucine biosynthesis, 2-oxoisovalerate => 2-oxoisocaproate (module M00432, complete in this genome)
1) 3-Methyl-2-oxobutanoic acid + Acetyl-CoA <=> alpha-Isopropylmalate. Reaction R01213.
2) alpha-Isopropylmalate <=> (2R,3S)-3-Isopropylmalate. alpha-Isopropylmalate <=> 2-Isopropylmaleate + H2O (R03968, EC 4.2.1.33). Catalysed by 3-isopropylmalate/(R)-2-methylmalate dehydratase large subunit: PFLUOLIPICF717740, PFLUOLIPICF727460; 3-isopropylmalate/(R)-2-methylmalate dehydratase small subunit: PFLUOLIPICF717745, PFLUOLIPICF727455. Then: (2R,3S)-3-Isopropylmalate <=> 2-Isopropylmaleate + H2O (R04001, EC 4.2.1.33). Catalysed by 3-isopropylmalate/(R)-2-methylmalate dehydratase large subunit: PFLUOLIPICF717740, PFLUOLIPICF727460; 3-isopropylmalate/(R)-2-methylmalate dehydratase small subunit: PFLUOLIPICF717745, PFLUOLIPICF727455.
3) (2R,3S)-3-Isopropylmalate => 4-Methyl-2-oxopentanoate. (2R,3S)-3-Isopropylmalate + NAD+ <=> (2S)-2-Isopropyl-3-oxosuccinate + NADH + H+ (R04426, EC 1.1.1.85). Catalysed by 3-isopropylmalate dehydrogenase: PFLUOLIPICF717755. Then: 4-Methyl-2-oxopentanoate + CO2 <=> (2S)-2-Isopropyl-3-oxosuccinate (R01652). Non-enzymatic.

## Cysteine biosynthesis, serine => cysteine (module M00021, complete in this genome)
1) L-Serine <=> O-Acetyl-L-serine. L-Serine + Acetyl-CoA <=> O-Acetyl-L-serine + CoA (R00586, EC 2.3.1.30). Catalysed by serine O-acetyltransferase: PFLUOLIPICF707095, PFLUOLIPICF713255, PFLUOLIPICF715505.
2) O-Acetyl-L-serine + Hydrogen sulfide <=> L-Cysteine. O-Acetyl-L-serine + Hydrogen sulfide <=> L-Cysteine + Acetate (R00897, EC 2.5.1.47). Catalysed by cysteine synthase: PFLUOLIPICF700695, PFLUOLIPICF701640.

## Phenylalanine biosynthesis, chorismate => phenylpyruvate => phenylalanine (module M00024, complete in this genome)
1) Chorismate <=> Prephenate (R01715, EC 5.4.99.5). Catalysed by chorismate mutase: PFLUOLIPICF723440.
2) Prephenate <=> Phenylpyruvate. Reaction R01373.
3) Phenylpyruvate <=> L-Phenylalanine. L-Phenylalanine + 2-Oxoglutarate <=> Phenylpyruvate + L-Glutamate (R00694, EC 2.6.1.57). Catalysed by aromatic-amino-acid transaminase: PFLUOLIPICF717660.

## Glyoxylate cycle (module M00012, partly present)
1) Acetyl-CoA + Oxaloacetate <=> Citrate. Citrate + CoA <=> Acetyl-CoA + H2O + Oxaloacetate (R00351, EC 2.3.3.1, 2.3.3.5). Catalysed by citrate synthase: gltA (PFLUOLIPICF727990); 2-methylcitrate synthase: PFLUOLIPICF715480.
2) Citrate <=> cis-Aconitate. Citrate <=> cis-Aconitate + H2O (R01325, EC 4.2.1.3). Catalysed by aconitate hydratase 2 / 2-methylisocitrate dehydratase: PFLUOLIPICF721595.
3) cis-Aconitate <=> Isocitrate. Isocitrate <=> cis-Aconitate + H2O (R01900, EC 4.2.1.3). Catalysed by aconitate hydratase 2 / 2-methylisocitrate dehydratase: PFLUOLIPICF721595.
4) Isocitrate <=> Glyoxylate. Reaction R00479.
5) Acetyl-CoA + Glyoxylate <=> (S)-Malate. (S)-Malate + CoA <=> Acetyl-CoA + H2O + Glyoxylate (R00472, EC 2.3.3.9). Catalysed by malate synthase: PFLUOLIPICF710745.
6) (S)-Malate <=> Oxaloacetate. Reaction R00342.

## C10-C20 isoprenoid biosynthesis, bacteria (module M00364, partly present)
1) Dimethylallyl diphosphate + Isopentenyl diphosphate <=> Geranyl diphosphate. Dimethylallyl diphosphate + Isopentenyl diphosphate <=> Diphosphate + Geranyl diphosphate (R01658, EC 2.5.1.1). Catalysed by geranylgeranyl diphosphate synthase, type II: PFLUOLIPICF711600.
2) Geranyl diphosphate + Isopentenyl diphosphate <=> trans,trans-Farnesyl diphosphate. Geranyl diphosphate + Isopentenyl diphosphate <=> Diphosphate + trans,trans-Farnesyl diphosphate (R02003, EC 2.5.1.10). Catalysed by geranylgeranyl diphosphate synthase, type II: PFLUOLIPICF711600.
3) trans,trans-Farnesyl diphosphate + Isopentenyl diphosphate <=> Geranylgeranyl diphosphate. trans,trans-Farnesyl diphosphate + Isopentenyl diphosphate <=> Diphosphate + Geranylgeranyl diphosphate (R02061, EC 2.5.1.29). Catalysed by geranylgeranyl diphosphate synthase, type II: PFLUOLIPICF711600.

## Further reactions
  OPC8-CoA <=> trans-2-Enoyl-OPC8-CoA. OPC8-CoA + FAD <=> trans-2-Enoyl-OPC8-CoA + FADH2 (R07888, EC 1.3.3.6). Catalysed by acyl-CoA oxidase: PFLUOLIPICF710710.
  3-Oxo-OPC8-CoA <=> OPC6-CoA. OPC6-CoA + Acetyl-CoA <=> CoA + 3-Oxo-OPC8-CoA (R07891, EC 2.3.1.16). Catalysed by acetyl-CoA acyltransferase: PFLUOLIPICF717125.
  OPC6-CoA <=> trans-2-Enoyl-OPC6-CoA. OPC6-CoA + FAD <=> trans-2-Enoyl-OPC6-CoA + FADH2 (R07892, EC 1.3.3.6). Catalysed by acyl-CoA oxidase: PFLUOLIPICF710710.
  3-Oxo-OPC6-CoA <=> OPC4-CoA. OPC4-CoA + Acetyl-CoA <=> CoA + 3-Oxo-OPC6-CoA (R07895, EC 2.3.1.16). Catalysed by acetyl-CoA acyltransferase: PFLUOLIPICF717125.
  OPC4-CoA <=> trans-2-Enoyl-OPC4-CoA. OPC4-CoA + FAD <=> trans-2-Enoyl-OPC4-CoA + FADH2 (R07896, EC 1.3.3.6). Catalysed by acyl-CoA oxidase: PFLUOLIPICF710710.
  3-Oxo-OPC4-CoA <=> (+)-7-Isojasmonic acid CoA. (+)-7-Isojasmonic acid CoA + Acetyl-CoA <=> CoA + 3-Oxo-OPC4-CoA (R07899, EC 2.3.1.16). Catalysed by acetyl-CoA acyltransferase: PFLUOLIPICF717125.
  Acetyl-CoA <=> Acetoacetyl-CoA. 2 Acetyl-CoA <=> CoA + Acetoacetyl-CoA (R00238, EC 2.3.1.16, 2.3.1.9). Catalysed by acetyl-CoA C-acetyltransferase: PFLUOLIPICF705105, PFLUOLIPICF715330, PFLUOLIPICF721410, PFLUOLIPICF722810, PFLUOLIPICF726840; acetyl-CoA acyltransferase: PFLUOLIPICF717125.
  trans-Anhydromevalonate 5-phosphate <=> Isopentenyl phosphate. trans-Anhydromevalonate 5-phosphate <=> Isopentenyl phosphate + CO2 (R12895, EC 4.1.1.126). Catalysed by flavin prenyltransferase: PFLUOLIPICF711680.
  Chorismate <=> Isochorismate (R01717, EC 5.4.4.2). Catalysed by salicylate biosynthesis isochorismate synthase: PFLUOLIPICF724190.
  1,4-Dihydroxy-2-naphthoyl-CoA <=> 1,4-Dihydroxy-2-naphthoate. 1,4-Dihydroxy-2-naphthoyl-CoA + H2O <=> 1,4-Dihydroxy-2-naphthoate + CoA (R07262, EC 3.1.2.28). Catalysed by 1,4-dihydroxy-2-naphthoyl-CoA hydrolase: PFLUOLIPICF727840.
  Pyruvate <=> (S)-2-Acetolactate. (S)-2-Acetolactate + CO2 <=> 2 Pyruvate (R00226, EC 2.2.1.6). Catalysed by acetolactate synthase I/II/III large subunit: PFLUOLIPICF700155, PFLUOLIPICF700910, PFLUOLIPICF712640, PFLUOLIPICF724075; acetolactate synthase I/III small subunit: PFLUOLIPICF712645.
  2-Oxobutanoate <=> (S)-2-Aceto-2-hydroxybutanoate. Pyruvate + 2-Oxobutanoate <=> (S)-2-Aceto-2-hydroxybutanoate + CO2 (R08648, EC 2.2.1.6). Catalysed by acetolactate synthase I/II/III large subunit: PFLUOLIPICF700155, PFLUOLIPICF700910, PFLUOLIPICF712640, PFLUOLIPICF724075; acetolactate synthase I/III small subunit: PFLUOLIPICF712645.
  5-Phospho-alpha-D-ribose 1-diphosphate <=> 1-(5-Phospho-D-ribosyl)-ATP. 1-(5-Phospho-D-ribosyl)-ATP + Diphosphate <=> ATP + 5-Phospho-alpha-D-ribose 1-diphosphate (R01071, EC 2.4.2.17). Catalysed by ATP phosphoribosyltransferase: hisG (PFLUOLIPICF703820); ATP phosphoribosyltransferase regulatory subunit: hisZ (PFLUOLIPICF705730).
  Phosphoribosyl-AMP <=> 5-(5-Phospho-D-ribosylaminoformimino)-1-(5-phosphoribosyl)-imidazole-4-carboxamide. Phosphoribosyl-AMP + H2O <=> 5-(5-Phospho-D-ribosylaminoformimino)-1-(5-phosphoribosyl)-imidazole-4-carboxamide (R04037, EC 3.5.4.19). Catalysed by phosphoribosyl-AMP cyclohydrolase: hisI (PFLUOLIPICF706385).
  N-(5'-Phospho-D-1'-ribulosylformimino)-5-amino-1-(5''-phospho-D-ribosyl)-4-imidazolecarboxamide <=> D-erythro-1-(Imidazol-4-yl)glycerol 3-phosphate. N-(5'-Phospho-D-1'-ribulosylformimino)-5-amino-1-(5''-phospho-D-ribosyl)-4-imidazolecarboxamide + L-Glutamine <=> D-erythro-1-(Imidazol-4-yl)glycerol 3-phosphate + 1-(5'-Phosphoribosyl)-5-amino-4-imidazolecarboxamide + L-Glutamate (R04558, EC 4.3.2.10). Catalysed by imidazole glycerol-phosphate synthase subunit HisH: hisH (PFLUOLIPICF706675).
  D-erythro-1-(Imidazol-4-yl)glycerol 3-phosphate <=> 3-(Imidazol-4-yl)-2-oxopropyl phosphate. D-erythro-1-(Imidazol-4-yl)glycerol 3-phosphate <=> 3-(Imidazol-4-yl)-2-oxopropyl phosphate + H2O (R03457, EC 4.2.1.19). Catalysed by imidazoleglycerol-phosphate dehydratase: hisB (PFLUOLIPICF706680).
  Hydroxypyruvate <=> D-Glycerate. D-Glycerate + NAD+ <=> Hydroxypyruvate + NADH + H+ (R01388, EC 1.1.1.29, 1.1.1.81). Catalysed by glycerate dehydrogenase: PFLUOLIPICF703705; glyoxylate/hydroxypyruvate/2-ketogluconate reductase: PFLUOLIPICF703505.
  Hydroxypyruvate <=> D-Glycerate. D-Glycerate + NADP+ <=> Hydroxypyruvate + NADPH + H+ (R01392, EC 1.1.1.79, 1.1.1.81). Catalysed by glyoxylate/hydroxypyruvate/2-ketogluconate reductase: PFLUOLIPICF703505.
  Glycine <=> Ammonia. Glycine + Tetrahydrofolate + NAD+ <=> 5,10-Methylenetetrahydrofolate + Ammonia + CO2 + NADH + H+ (R01221, EC 1.4.1.27). Catalysed by dihydrolipoyl dehydrogenase: PFLUOLIPICF718795, PFLUOLIPICF727955; glycine cleavage system T protein (aminomethyltransferase): gcvT (PFLUOLIPICF714180).
  Demethylmenaquinol <=> Menaquinol. Demethylmenaquinol + S-Adenosyl-L-methionine <=> Menaquinol + S-Adenosyl-L-homocysteine (R09736, EC 2.1.1.163). Catalysed by demethylmenaquinone methyltransferase / 2-methoxy-6-polyprenyl-1,4-benzoquinol methylase: ubiE.
  2-C-Methyl-D-erythritol 4-phosphate <=> 4-(Cytidine 5'-diphospho)-2-C-methyl-D-erythritol. 2-C-Methyl-D-erythritol 4-phosphate + CTP <=> 4-(Cytidine 5'-diphospho)-2-C-methyl-D-erythritol + Diphosphate (R05633, EC 2.7.7.60). Catalysed by 2-C-methyl-D-erythritol 4-phosphate cytidylyltransferase: ispD (PFLUOLIPICF701915).
  2-Phospho-4-(cytidine 5'-diphospho)-2-C-methyl-D-erythritol <=> 2-C-Methyl-D-erythritol 2,4-cyclodiphosphate. 2-Phospho-4-(cytidine 5'-diphospho)-2-C-methyl-D-erythritol <=> 2-C-Methyl-D-erythritol 2,4-cyclodiphosphate + CMP (R05637, EC 4.6.1.12). Catalysed by 2-C-methyl-D-erythritol 2,4-cyclodiphosphate synthase: ispF (PFLUOLIPICF701895).
  Anthraniloyl-CoA <=> 2-Methylquinolin-4-ol. Anthraniloyl-CoA + 2 Malonyl-CoA <=> 2-Methylquinolin-4-ol + 3 CO2 + 3 CoA (R12049, EC 2.3.1.-). Catalysed by acyl carrier protein: PFLUOLIPICF706135.
  Indoleglycerol phosphate <=> Indole. Indoleglycerol phosphate <=> Indole + D-Glyceraldehyde 3-phosphate (R02340, EC 4.2.1.20). Catalysed by tryptophan synthase alpha chain: trpA.
  LL-2,6-Diaminoheptanedioate <=> meso-2,6-Diaminoheptanedioate (R02735, EC 5.1.1.7). Catalysed by diaminopimelate epimerase: dapF (PFLUOLIPICF709200).
  L-4-Hydroxyphenylglycine + L-Arginine + L-Serine <=> Nocardicin G. 5 ATP + 3 L-4-Hydroxyphenylglycine + L-Arginine + L-Serine + H2O <=> 5 AMP + 5 Diphosphate + Nocardicin G + L-4-Hydroxyphenylglycyl-L-arginine (R10880). Catalysed by MbtH protein: PFLUOLIPICF716835.
  Ammonia <=> L-Glutamine. ATP + L-Glutamate + Ammonia <=> ADP + Orthophosphate + L-Glutamine (R00253, EC 6.3.1.2). Catalysed by glutamine synthetase: PFLUOLIPICF709650.
  L-Glutamine <=> Carbamoyl phosphate. 2 ATP + L-Glutamine + HCO3- + H2O <=> 2 ADP + Orthophosphate + L-Glutamate + Carbamoyl phosphate (R00575, EC 6.3.5.5). Catalysed by carbamoyl-phosphate synthase large subunit: carB (PFLUOLIPICF712410).
  (R)-Pantoate + beta-Alanine <=> Pantothenate. ATP + (R)-Pantoate + beta-Alanine <=> AMP + Diphosphate + Pantothenate (R02473, EC 6.3.2.1). Catalysed by pantoate--beta-alanine ligase: panC (PFLUOLIPICF712535).
  L-Homoserine <=> O-Phospho-L-homoserine. ATP + L-Homoserine <=> ADP + O-Phospho-L-homoserine (R01771, EC 2.7.1.39). Catalysed by phosphoserine / homoserine phosphotransferase: thrH (PFLUOLIPICF715435).
  O-Phospho-L-homoserine <=> L-Threonine. O-Phospho-L-homoserine + H2O <=> L-Threonine + Orthophosphate (R01466, EC 4.2.3.1). Catalysed by threonine synthase: PFLUOLIPICF723570.
  dTDP-4-oxo-6-deoxy-D-glucose <=> dTDP-4-dehydro-beta-L-rhamnose (R06514, EC 5.1.3.13). Catalysed by dTDP-4-dehydrorhamnose 3,5-epimerase: PFLUOLIPICF706890.
  Prephenate <=> L-Arogenate. Oxaloacetate + L-Arogenate <=> L-Aspartate + Prephenate (R01731, EC 2.6.1.57). Catalysed by aromatic-amino-acid transaminase: PFLUOLIPICF717660.
  3-Dehydroshikimate <=> 3,4-Dihydroxybenzoate. 3-Dehydroshikimate <=> 3,4-Dihydroxybenzoate + H2O (R01627, EC 4.2.1.118). Catalysed by 3-dehydroshikimate dehydratase: PFLUOLIPICF712030.
  trans,trans-Farnesyl diphosphate <=> di-trans,poly-cis-Undecaprenyl diphosphate. trans,trans-Farnesyl diphosphate + 8 Isopentenyl diphosphate <=> di-trans,poly-cis-Undecaprenyl diphosphate + 8 Diphosphate (R06447, EC 2.5.1.31). Catalysed by undecaprenyl diphosphate synthase: PFLUOLIPICF702005.
  trans,trans-Farnesyl diphosphate <=> all-trans-Octaprenyl diphosphate. trans,trans-Farnesyl diphosphate + 5 Isopentenyl diphosphate <=> all-trans-Octaprenyl diphosphate + 5 Diphosphate (R09248, EC 2.5.1.90). Catalysed by octaprenyl-diphosphate synthase: PFLUOLIPICF712910.
  Acetyl-CoA <=> Malonyl-CoA. ATP + Acetyl-CoA + HCO3- <=> ADP + Orthophosphate + Malonyl-CoA (R00742, EC 6.4.1.2). Catalysed by acetyl-CoA carboxylase, biotin carboxylase subunit: PFLUOLIPICF705285; acetyl-CoA carboxylase carboxyl transferase subunit alpha: PFLUOLIPICF701945; acetyl-CoA carboxylase carboxyl transferase subunit beta: PFLUOLIPICF717785; acetyl-CoA carboxylase biotin carboxyl carrier protein: PFLUOLIPICF705280.
  Acetaldehyde <=> Acetate. Acetaldehyde + NAD+ + H2O <=> Acetate + NADH + H+ (R00710, EC 1.2.1.3). Catalysed by aldehyde dehydrogenase (NAD+): PFLUOLIPICF718140, PFLUOLIPICF721905, PFLUOLIPICF726225.
  Acetate <=> Acetyl-CoA. ATP + Acetate + CoA <=> AMP + Diphosphate + Acetyl-CoA (R00235, EC 6.2.1.1). Catalysed by acetyl-CoA synthetase: PFLUOLIPICF712525, PFLUOLIPICF714800, PFLUOLIPICF718090, PFLUOLIPICF726510.
  Propanoyl-CoA + Acetyl-CoA <=> 2-Methylacetoacetyl-CoA. Propanoyl-CoA + Acetyl-CoA <=> CoA + 2-Methylacetoacetyl-CoA (R00927, EC 2.3.1.16). Catalysed by acetyl-CoA acyltransferase: PFLUOLIPICF717125.
  Acetaldehyde <=> Acetate. Acetaldehyde + NADP+ + H2O <=> Acetate + NADPH + H+ (R00711, EC 1.2.1.-). Catalysed by aldehyde dehydrogenase: PFLUOLIPICF711665, PFLUOLIPICF718925.
  Malonyl-CoA <=> Dodecanoyl-[acyl-carrier protein]. Malonyl-CoA + Acetyl-CoA <=> Dodecanoyl-[acyl-carrier protein] (R11671). Catalysed by 3-oxoacyl-[acyl-carrier protein] reductase: PFLUOLIPICF702965, fabG (PFLUOLIPICF715105).
  4-Hydroxybenzoyl-CoA <=> 4-Hydroxybenzoate. 4-Hydroxybenzoyl-CoA + H2O <=> 4-Hydroxybenzoate + CoA (R01301, EC 3.1.2.23). Catalysed by 4-hydroxybenzoyl-CoA thioesterase: PFLUOLIPICF714110.
